904144.3 (emmamglass/Gardnerella_Pangenome): Limonene and pinene degradation
Organism: Gardnerella greenwoodii 101
4 reactions and 1 gene.
The model file names no subsystems; reactions are grouped by the subsystem or pathway that their identifiers have in BiGG, VMH, KEGG or MetaCyc, so a group may be only a fragment of its pathway.
Identifiers like lmoi:VV02_08280 are KEGG genes, often of other species, which seem to stand in for this genome's matching genes.

- (4S,7R)-4-Isopropenyl-7-methyl-2-oxo-oxepanone + H2O -> (3S)-6-Hydroxy-3-isopropenyl-heptanoate + H+ in the cytosol. 4-isopropenyl-7-methyloxepan-2-one lactonohydrolase (EC 3.1.1.83), encoded by lmoi:VV02_08280.
- (3S,6S)-6-Isopropenyl-3-methyl-2-oxo-oxepanone -> (5S)-6-Hydroxy-5-isopropenyl-2-methylhexanoate in the cytosol. Monoterpene Epsilon-Lactone Hydrolase (EC 3.1.1.83), encoded by lmoi:VV02_08280.
- (4R,7R)-4-Isopropenyl-7-methyl-2-oxo-oxepanone -> (3R)-6-Hydroxy-3-isopropenyl-heptanoate in the cytosol. Monoterpene Epsilon-Lactone Hydrolase (EC 3.1.1.83), encoded by lmoi:VV02_08280.
- (3S,6R)-6-Isopropenyl-3-methyl-2-oxo-oxepanone -> (5R)-6-Hydroxy-5-isopropenyl-2-methylhexanoate in the cytosol. Isopropenylmethyloxepan-2-One Lactonohydrolase (EC 3.1.1.83), encoded by lmoi:VV02_08280.